Exchange/demand reaction in Escherichia coli O104 H4 str 11 02913
Subsystem of AGORA2 Escherichia coli O104 H4 str 11 02913, a genome-scale metabolic model of Escherichia coli O104 H4 str 11 02913, version 2.01. It holds 582 reactions and 116 genes.

- ATP + H2O -> ADP + H+ + phosphate in the cytosol. Demand for ATP, Cytosolic, no gene assigned.
- -> DNA replication in the cytosol. DNA replication, encoded by BAE57_RS14610 and BAE57_RS18855 and BAE57_RS04020 and unknown genes and (BAE57_RS07935 or WP_000059111.1) and BAE57_RS08535 and unknown gene and BAE57_RS00700 and unknown gene and (WP_001281210.1 or BAE57_RS25200) and unknown gene and (BAE57_RS07920 or WP_000072067.1) and BAE57_RS13040 and BAE57_RS26210 and BAE57_RS15370 and unknown gene and BAE57_RS09185 and (BAE57_RS09905 or BAE57_RS18455 or WP_001276120.1) and BAE57_RS07930 and BAE57_RS03980 and (WP_001141540.1 or BAE57_RS13600 or BAE57_RS04210 or WP_001260358.1 or WP_000918827.1 or BAE57_RS17755).
- -> Protein biosynthesis in the cytosol. Protein biosynthesis, encoded by BAE57_RS24605 and BAE57_RS09485 and (BAE57_RS05325 or WP_000004454.1) and BAE57_RS26710 and BAE57_RS11255 and unknown gene and BAE57_RS20820 and BAE57_RS05035 and BAE57_RS05360 and BAE57_RS27200 and BAE57_RS10975 and BAE57_RS09495 and BAE57_RS06865 and BAE57_RS01695 and BAE57_RS12230 and unknown gene and BAE57_RS21960 and BAE57_RS15380 and (BAE57_RS09190 or BAE57_RS13730) and BAE57_RS14880 and BAE57_RS17210 and BAE57_RS07940 and unknown gene and BAE57_RS22805 and BAE57_RS05535 and BAE57_RS21985 and BAE57_RS05485 and BAE57_RS05475 and BAE57_RS06860 and BAE57_RS10960 and BAE57_RS05415 and BAE57_RS05375 and BAE57_RS21975 and BAE57_RS05470 and BAE57_RS05450 and (BAE57_RS10250 or BAE57_RS02795) and BAE57_RS12965 and BAE57_RS05380 and BAE57_RS05530 and BAE57_RS05405 and BAE57_RS05370 and unknown gene and BAE57_RS05410 and BAE57_RS05460 and BAE57_RS05430 and BAE57_RS05435 and BAE57_RS05440 and BAE57_RS26155 and BAE57_RS04830 and BAE57_RS05030 and BAE57_RS04205 and BAE57_RS05465 and BAE57_RS05480 and BAE57_RS07270 and BAE57_RS04835 and BAE57_RS05490 and BAE57_RS21970 and (BAE57_RS05385 or BAE57_RS13725) and BAE57_RS05420 and BAE57_RS05750 and BAE57_RS05455 and BAE57_RS12245 and BAE57_RS21955 and BAE57_RS27215 and BAE57_RS09490 and BAE57_RS05395 and BAE57_RS05425 and BAE57_RS05400 and BAE57_RS04730 and BAE57_RS10970 and BAE57_RS05445 and BAE57_RS00650 and BAE57_RS05495 and BAE57_RS13060 and BAE57_RS23205 and BAE57_RS17015 and BAE57_RS07275.
- -> RNA transcription in the cytosol. RNA transcription, encoded by BAE57_RS09505 and unknown genes and BAE57_RS26990 and unknown gene and (BAE57_RS04215 or WP_000437371.1) and BAE57_RS09500 and BAE57_RS27205 and BAE57_RS05365 and BAE57_RS25650 and BAE57_RS04160 and (WP_001031057.1 or BAE57_RS04750) and (WP_000239730.1 or BAE57_RS07945).
Boundary reactions, cytosol, leaves the system: 4-Hydroxy-benzyl alcohol; 5-deoxyribose; 5-Methylthio-D-ribose; S-Adenosyl-4-methylthio-2-oxobutanoate; glycolaldehyde; Hydroquinone; Sodium; Biotin; 5-Deoxyadenosine; glycine betaine; KDO(2)-lipid IV(A) with laurate; [ThiS protein].
Boundary reactions, cytosol, both ways: 4,5-dihydroxy-2,3-pentanedione; Produced biomass; 5,6-Dimethylbenzimidazole; Sulfur; Thiocarboxy-[ThiS protein].
Boundary reactions, extracellular space, both ways: 1,5-Diaminopentane; 1-hydroxy S-ibuprofen; 1-hydroxy S-ibuprofen-glucuronide; 1-OH-midazolam-glucuronide; 1-OH-midazolam; 2-Dehydro-3-deoxy-D-gluconate; 2-Demethylmenaquinone 8; 2-hydroxy-atorvastatin-acid / ortho-hydroxy-atorvastatin acid; 2-hydroxy-atorvastatin-acyl-glucuronide; 2-hydroxy-atorvastatin-lactone / ortho-hydroxy-atorvastatin lactone; 2-hydroxy-atorvastatin-lactone-glucuronide; 2-hydroxy-S-ibuprofen; 2-hydroxy S-ibuprofen-glucuronide; 2-Oxobutanoate; 2-Hydroxycarbamazepine; 2-Hydroxy Carbamazepine Glucuronide; 2-Hydroxymetronidazole; 2-Hydroxymetronidazole Glucuronide; L-dopa; 3-hydroxy S-ibuprofen; 3-hydroxy S-ibuprofen-glucuronide; 3-methoxy-acetaminophen; 3-Hydroxycarbamazepine; 3-Hydroxy Carbamazepine Glucuronide; 3-Hydroxydesloratadine; 3-Hydroxydesloratadine Glucuronide; 3-Hydroxy N-Desethylamiodarone (3-Hydroxy_MDEA) (M8); 3-Hydroxy N-Desethylamiodarone Glucuronide (3-Hydroxy_MDEA_Glc) (M15); 3-Hydroxymorphinan; 3-Hydroxymorphinan O-Glucuronide; 4-Aminobutanoate; 4-Aminobenzoate; 4-Dehydroxytempol; 4-Dehydroxytempol 1-O-Glucuronide; 4-OH-midazolam-glucuronide; (4-hydroxyphenyl)acetaldehyde; 4-Hydroxydiclofenac; 4-Hydroxydiclofenac Glucuronide; 4-Hydroxybenzyl Ketoprofen; 4-Hydroxybenzyl Ketoprofen Glucuronide; 4-Hydroxy Levamisole (M1); 4-Hydroxy Levamisole Glucuronide; 4-Hydroxymethamphetamine; 4-Hydroxymethamphetamine Glucuronide; 4-Hydroxypropanolol; 4-Hydroxypropranolol Glucuronide; 4-Hydroxytriazolam; 4-Hydroxy Triazolam Glucuronide; 4-Hydroxyvoriconazole; 4-Hydroxyvoriconazole Glucuronide; 4-OH-midazolam; 5-Aminosalicylic Acid (Mesalamine); 5-Fluorouracil; 5-Methyltetrahydrofolate; 5-Hydroxy-Sulfapyridine; 5-Hydroxy-Sulfapyridine-O-Glucuronide; 5-hydroxy-fluvastatin; 5-hydroxy-fluvastatin-glucuronide; 6-beta-OH-gliclazide; 6-beta-OH-gliclazide-glucuronide; 6-hydroxy-fluvastatin; 6-hydroxy-fluvastatin-glucuronide; 7-Aminoclonazepam; 7-beta-OH-gliclazide; 7-beta-OH-gliclazide-glucuronide; 7-Dehydrochenodeoxycholate; 3alpha,12alpha-Dihydroxy-7-oxo-5beta-cholanate; 7-hydroxy-Efavirenz; 7-hydroxy-Efavirenz Glucuronide; 8,14-Dihydroxyefavirenz; 8,14-Dihydroxyefavirenz Glucuronide; 8-hydroxy-Efavirenz; 8-hydroxy-Efavirenz Glucuronide; chenodeoxycholate; L-cysteate(1-); N-Hydroxylated Phenacetin; N-Hydroxylated Phenacetin Glucuronide; R-6-Hydroxywarfarin; R-6-Hydroxywarfarin Glucuronate; R-7-Hydroxywarfarin; R-7-Hydroxy Warfarin Glucuronate; R-8-Hydroxywarfarin; R-8-Hydroxywarfarin Glucuronate; S-4-Hydroxywarfarin; S-4-Hydroxywarfarin Glucuronate; S-6-Hydroxywarfarin; S-6-Hydroxywarfarin Glucuronate; Acetate; N-Acetyl-5-Aminosalicylic Acid; Acetyl 4-Aminobenzoylglycine; Acetyl 4-Aminobenzoylglycine Glucuronide; Acetaldehyde; N-acetyl-D-glucosamine; N-Acetylisoniazid; acetaminophen/ paracetamol; Acetaminophen Glucuronide; Acetaminophen glucuronide; Adenosine; Adenosylcobalamin; 2-Oxoglutarate; D-alanine; L-alanine; L-alanyl-L-aspartate; L-alanyl-L-glutamine; L-alanyl-L-glutamate; L-alanylglycine; L-alanyl-L-histidine; L-alanyl-L-leucine; L-alanyl-L-threonine; Allantoin; 4-Hydroxyalprazolam; 4-Hydroxyalprazolam Glucuronide; Alpha-Hydroxyalprazolam; Alpha-Hydroxyalprazolam Glucuronide; Desmethylalfentanil (AM14); Desmethylalfentanil Glucuronide (AM14 Glucuronide); AM1c (cyclosporine); AM1c-glucuronide (cyclosporine); N-(4-Hydroxyphenyl)Propanamide (AM5); N-(4-Hydroxyphenyl)Propanamide Glucuronide (AM5 Glucuronide); Desmethylnoralfentanil (AM6); Desmethylnoralfentanil Glucuronide (AM6 Glucuronide); Amiodarone; Carboxylamiodarone (M12); Carboxylamiodarone Glucuronide (M19); Amiodarone Glucuronide (M16); 4-Aminobenzoylglycine; 4-Aminobenzoylglycine Glucuronide; Oxidation Product Of M3 M6; Amantadine M6 Glucuronide; 7-Amino Nitrozepam; L-arabinose; Arbutin; L-arginine; L-asparagine; arsenite; arsenate; L-aspartate; atorvastatin-acid; atorvastatin-acyl-glucuronide / G2; atorvastatin-ether-glucuronide -G1; atorvastatin-lactone; atorvastatin-lactone-ether-glucuronide / G3; (Bis-(P-Hydroxyphenyl)-Pyridyl-2-Methane; Bis-(P-Hydroxy-Phenyl)-Pyridyl-2-Methane Glucuronide; BILR 355; BILR M10; BILR M12; BILR M14; BILR M15.
Boundary reactions, extracellular space, both ways: BILR M16; BILR M7; Bosentan; Bosentan Glucuronide; Biotin; butanesulfonate; benzoate; Benzoic Acid Glucuronide; Benzamide; calcium(2+); S-carboxy ibuprofen; S-carboxy ibuprofen glucuronide; Cob(I)alamin; Cob(II)alamin; Carbamazepine; Carbamazepine Glucuronide; Cadmium; CD6168; CD6168 Glucuronide; cellobiose; L-cysteinylglycine; Chloramphenicol; Chloramphenicol 3-Glucuronide; Choline; Cholate; Citrate; Chloride; Celecoxib; Carboxycelecoxib; Carboxycelecoxib Glucuronide; Celecoxib Glucuronide; Clopidogrel Carboxylic Acid; Clopidogrel Acyl-Beta-D-Glucuronide; Carbon dioxide; Co2+; L-Carnitine; cerivastatin-M1; cerivastatin-M23; cytosine; crotonobetaine; Cu2+; cerivastatin-M1-glucuronide; cerivastatin-M23-glucuronide; Cyanate; Cytidine; Clonazepam; Deaminated Amiodarone (M5); Deaminated Amiodarone Glucuronide (M14); 2-deoxyadenosine; Diclofenac; Diclofenac Acyl Glucuronide; deoxycholic acid; Deoxycytidine; Di-N-Desethylamiodarone (DDEA); Di-N-Desethylamiodarone Glucuronide Conjugate (DDEA_Glc); Desmethylastemizole; Desmethylastemozole Glucuronide; Gemcitabine; 2,2-Difluorodeoxyuridine; glycochenodeoxycholate; Deoxyguanosine; 5,6-Dihydro-5-fluorouracil; 2,3-dihydroxicinnamic acid; 3-(2,3-Dihydroxyphenyl)propanoate; Digoxin; Digoxin 16-Glucuronide; Deoxyinosine; Deleobuvir; Deleobuvir Glucuronide; Dimethylamine; Dimethyl sulfide; Dimethyl sulfoxide; 5-O-Desmethyl Donepezil; 6-O-Desmethyldonepezil; Donepezil Metabolite M11; Donepezil Metabolite M12; Donepezil Metabolite M13; Donepezil Metabolite M14; Donepezil Metabolite M9; Etravarine Dihydroxylated (M4, M5, M6); Etravarine Dihydroxylated Glucuronide; Dihydroxyvoriconazole; Dihydroxyvoriconazole Glucuronide; Dopamine; 2-deoxy-D-ribose; Deoxyuridine; Dextrorphan; Dextrorphan O-Glucuronide; Efavirenz; Efavirenz Glucuronide; Eltrombopag; Eltrombopag Glucuronide (M2); Eltrombopag M3 (Glucuronide Conjugate); Eltrombopag M4 (Glucuronide Conjugate); Estradiol c; 17beta-estradiol 3-glucosiduronic acid; Estriol c; 16-Glucuronide-estriol; Estrone cytosol; estrone 3-glucosiduronic acid; Ethanolamine; ethanesulfonate; Ethanol; Ezetimibe; Ezetimibe Glucuronide; formaldehyde; 5-Fluorocytosine; Fe2+; Fe3+; Ferrichrome; Folate; Formate; D-Fructose; D-Fructuronate; L-Fucose 1-phosphate; Fumarate; fluvastatin; fluvstatin-glucuronide; des-isopropyl-dihydro-fluvastatin-tetranor; des-isopropyl-dihydro-fluvastatin-tetranor-glucuronide; D-Glucose 6-phosphate; D-Galactose; D-Galactarate; D-Galactonate; galactitol; D-Galacturonate; D-Glucosamine; gamma-butyrobetaine; glycocholate; glucuronide-conjugate of 3-methoxy-acetaminophen; D-glucose; D-gluconate; D-glucarate(2-); D-glucuronate; L-glutamine; Galantamine; Galantamine Glucuronide; L-glutamate; Glycine; Glycyl-L-asparagine; Glycyl-L-aspartate; glycine betaine; Glycerol; Glycerol 3-phosphate; glycolate; Gly-Cys; Glycyl-L-glutamine; Glycyl-L-glutamate; Glycylleucine; Glycyl-L-methionine.
Boundary reactions, extracellular space, both ways: Glycylphenylalanine; Glycylproline; Glycyl-L-tyrosine; Gemfibrozil; Gemfibrozil 1-O-Beta-Glucuronide; Gemfibrozil M1 (4-Ring Hydroxylated Metabolite); Gemfibrozil M2 (Benzyl Alcohol Metabolite); Gemfibrozil M3 (Benzoic Acid Metabolite); M3 Glucuronide; M2 Glucuronide; M1 Glucuronide; Guanosine; glucuronide-thiomethyl-acetaminophen conjugate; proton; Hydrogen; Water; Hexadecanoate (n-C16:0); hexanesulfonate; Hg2+; L-histidine; Hesperetin; Hesperetin 3,7-Diglucuronide; Hesperetin 3-O-Glucuronide (Aglycone Of Hesperidin); Hesperetin 3-O-Sulfate; Hesperetin 3-O-Glucuronide 7-Sulfate; Hesperetin 7-O-Glucuronide (Aglycone Of Hesperidin); Hesperetin 7-O-Sulfate; Hesperetin 7-O-Glucuronide 3-Sulfate; Hypoxanthine; ibuprofen-S; ibuprofen acyl glucuronide; L-Idonate; L-isoleucine; Indomethacin; Indomethacin Glucuronide; indole-3-acetate; Indole; Inosine; Indinavir; Indanyl Glucuronide M1; Isethionic acid; Isoniazid; Isosorbide 5-Mononitrate; Isosorbide 5-Mononitrate 2-Beta-D-Glucuronide; potassium; Ketoprofen (2-(3-Benzoylphenyl)Propionic Acid); Ketoprofen Glucuronide; D-lactate; L-lactate; Lactulose; Lactose; L-leucine; Losartan-E3174/ losartan-M6; Losartan; Losartan-N1-glucuronide; Losartan-M4 (glucuronide derivative); Losartan-N2-glucuronide / Losartan-M7; L-lysine; L-malate; Maltose; Maltohexaose; maltotriose; D-Mannose; D-Mannose 6-phosphate; mannotriose (beta-1,4); Midazolam; Midazolam Glucuronide; Midazolam-Glucuronide; Melibiose; methanol; D-Methionine; L-methionine; L-methionyl-L-alanine; L-methionine-R-sulfoxide; L-Methionine Sulfoxide; magnesium; Misonidazole; Misonidazole Glucuronide; Mn2+; D-Mannitol; 3-(n-Morpholino)Propanesulfonic Acid; Menaquinone 7; Menaquinone 8; Morphine; Morphine 3-Glucuronide; Morphine 6-Glucuronide; methanesulfonate; Metronidazole; Metronidazole Beta-D-Glucuronide; Sodium; Nicotinate; Nicotinamide; Nitrosochloramphenicol; Ammonium; NMN; Nitrite; Nitrate; Nisoldipine (M5); Nisoldipine (M5) Glucuronide; Norverapamil; Norverapamil Glucuronide; Nitrazepam, Benzalin, Neozepam; O2; octadecanoate (n-C18:0); O-Desmethylepigalantamine; O-Desmethylepigalantamine Glucuronide; O-Desmethylgalantamine; O-Desmethylgalantamine Glucuronide; Etravarine Monohydroxylated (M1, M2, M3); Etravarine Monohydroxylated Glucuronide (M7); P-Hydroxyphenobarbital; Phenobarbital O-Glucuronide; Ornithine; oxalate(2-); phenylacetate; Lead; p-Cresol; L-phenylalanine; Protoheme; p-hydroxyphenylpropionic acid; 3-(3-Hydroxyphenyl)Propionate Glucuronide; Phenacetin Glucuronide; hydrogenphosphate; Pimelate; (R)-Pantothenate; Propionate; Diphosphate; Phenylpropanoate; L-proline; Probenecid; Probenecid Acyl Beta-D-Glucuronide; Prontosil; Prontosil Glucuronide; Propranolol; Propranolol Glucuronide; Paroxetine Mi; Paroxetine Mii; Paroxetine Mii Glucuronide; Paroxetine Mi Glucuronide; Putrescine; pitavastatin; pitavastatin-glucuronide; pravastatin; pravastatin glucuronide; Pyridoxamine; Pyridoxal; Pyridoxine; R406; Lactam N-Glucuronide Of R406; R529.
Boundary reactions, extracellular space, both ways: Glucuronide R529; R788 (Fostamatinib); Regorafenib; regorafenib-N-ß-glucuronide; Repaglinide; Repaglinide Acyl-Beta-D-Glucuronide; D-ribose; Riboflavin; L-Rhamnose; SKF 104557 (N-Despropyl Ropinirole); SKF 104557 Carbamyl Glucuronide; SKF 96990; SKF 96990 Glucuronide; Hydroxy Ropinirole; SKF 89124 Glucuronide; rosuvastatin; rosuvastatin-glucuronide; Salicin; Sb-611855 (Intermediate Of M3); Sb_Y (Intermediate Of M4); D-glucitol; SCH 488128; SCH 57871; SCH 57871 Glucuronide; selenate; selenite; D-serine; L-serine; Nw 1689 (N-Dealkylated Safinamide); Nw 1689 Acyl Glucuronide; Sulfathiazole; Sulfathiazole Glucuronide; Siroheme; simvastatin-acyl-glucuronide; 2-Sulfamoylacetylphenol; 2-Sulfamoylacetylphenol Glucuronide; simvastatin dihydroxy acid form; SN-38; SN38 glucuronide; sulfate; Spermidine; Sulfinpyrazone; Sulfinpyrazone Glucuronide; Sulfinpyrazone Sulfone; Sulfinpyrazone Sulfone Glucuronide; Sitagliptin; Sitagliptin M3 (Ether Glucuronide Conjugate Of A Hydroxylated Derivative); Sitagliptin M4 (N-Carbomyl Glucuronide Conjugate); Stachyose; Succinate; Sucrose; sulfoacetate; D-Tagaturonate; N-(2-Methyl-3-Chlorophenyl)-Anthranilic Acid; Taurine; taurocholate; taurochenodeoxycholate; Taurodeoxycholic acid; Troglitazone; Troglitazone Glucuronide; 5,6,7,8-Tetrahydrofolate; Thiamin; L-threonine; thiomethyl-sulphoxide-conjugate-acetaminophen; Thymidine; Tolfenamic Acid; Tolfenamic Acid 1A; Tolfenamic Acid 1B; Tolfenamic Acid 1X; Tolfenamic Acid 2; Tolfenamic Acid 2A; Tolfenamic Acid 3; Tolfenamic Acid 4; N-(2-Hydroxymethyl-3-Chlorophenyl)-Anthranilic Acid; N-(2-Hydroxymethyl-3-Chloro-4-Hydroxyphenyl)-Anthranilic Acid; N-(2-Formyl-3-Chlorophenyl) Anthranilic Acid; N-(2-Methyl-3- Chloro-4-Hydroxyphenyl)-Anthranilic Acid; Tolfenamic Acid M4A; N-(2-Methyl-3-Chloro-5-Hydroxyphenyl)-Anthranilic Acid; Tolfenamic Acid M5A; Tolfenamic Acid M5B; N-(2-Carboxy-3-Chlorophenyl)-Anthranilic Acid; N-(2-Methyl-3-Chloro-4-Metoxyphenyl)-Anthranilic Acid; Telmisartan; Telmisartan Glucuronide; trimethylamine; thiomethyl-conjugate-acetaminophen; Trimethylamine N-oxide; Tolcapone; Tolcapone N-Acetyl Amino Metabolite; Tolcapone N-Acetyl Amino Glucuronide; Tolcapone Amine Derivative; Tolcapone Amine Glucuronide; Tolcapone 3-Beta-D-Glucuronide; Tempol 1-O-Glucuronide And 4-O-Glucoside; Tempol 4-O-Glucoside; Tempol 4-O-Glucuronide; Tempol Hydroxylamine; Trehalose; L-tryptophan; thiomethyl-sulphoxide-acetaminophen-glucuronide; thiosulfate(2-); tetradecanoate (n-C14:0); L-tyrosine; uracil; Uridine; L-valine; Xanthine; xanthosine; aldehydo-D-xylose; Zinc.